TRUNC_100 (petemeng/metagenomics-best-practices): L-isoleucine biosynthesis II
Organism: an organism or community that the file does not name
19 reactions and 9 genes.

reaction | equation | compartment | EC | gene rule | PMID
rxn00806_c0: L-Leucine:2-oxoglutarate aminotransferase | 2-Oxoglutarate + L-Leucine <-> L-Glutamate + 4MOP | cytosol | 2.6.1.42 | TRUNC_100__k141_29874_33 | -
rxn00903_c0: L-Valine:2-oxoglutarate aminotransferase | 2-Oxoglutarate + L-Valine <-> L-Glutamate + 3-Methyl-2-oxobutanoate | cytosol | 2.6.1.42 | TRUNC_100__k141_29874_33 | -
rxn01575_c0: L-Isoleucine:2-oxoglutarate aminotransferase | 2-Oxoglutarate + L-Isoleucine <-> L-Glutamate + 3MOP | cytosol | 2.6.1.42 | TRUNC_100__k141_29874_33 | -
rxn00898_c0: 2,3-Dihydroxy-3-methylbutanoate hydro-lyase | 2,3-Dihydroxy-isovalerate -> H2O + 3-Methyl-2-oxobutanoate | cytosol | 4.2.1.9 | TRUNC_100__k141_20443_144 | -
rxn15467_c0: (R)-2,3-Dihydroxy-3-methylbutanoate hydro-lyase | (2R)-2,3-dihydroxy-3-methylbutanoate -> H2O + 3-Methyl-2-oxobutanoate | cytosol | 4.2.1.9 | TRUNC_100__k141_20443_144 | -
rxn00003_c0: pyruvate:pyruvate acetaldehydetransferase (decarboxylating) | 2 Pyruvate + H+ -> CO2 + ALCTT | cytosol | 2.2.1.6 | TRUNC_100__k141_10972_20 and TRUNC_100__k141_10972_21 | -
rxn02185_c0: 2-Acetolactate pyruvate-lyase (carboxylating) | ALCTT + TPP <-> Pyruvate + 2-Hydroxyethyl-ThPP | cytosol | 2.2.1.6 | TRUNC_100__k141_10972_20 and TRUNC_100__k141_10972_21 | -
rxn00011_c0: pyruvate:thiamin diphosphate acetaldehydetransferase (decarboxylating) | Pyruvate + H+ + TPP -> CO2 + 2-Hydroxyethyl-ThPP | cytosol | 2.2.1.6 | TRUNC_100__k141_10972_20 and TRUNC_100__k141_10972_21 | -
rxn03194_c0: (S)-2-Aceto-2-hydroxybutanoate pyruvate-lyase (carboxylating) | 2-Hydroxyethyl-ThPP + 2-Oxobutyrate <-> TPP + 2-Aceto-2-hydroxybutanoate | cytosol | 2.2.1.6 | TRUNC_100__k141_10972_20 and TRUNC_100__k141_10972_21 | -
rxn15491_c0: (S)-2-Acetolactate pyruvate-lyase (carboxylating) | TPP + (2S)-2-hydroxy-2-methyl-3-oxobutanoate <-> Pyruvate + 2-Hydroxyethyl-ThPP | cytosol | 2.2.1.6 | TRUNC_100__k141_10972_20 and TRUNC_100__k141_10972_21 | -
rxn05109_c0: rxn05109 | Pyruvate + H2O + Acetyl-CoA -> H+ + CoA + D-Citramalate | cytosol | 2.3.3.21 | TRUNC_100__k141_10972_25 | -
rxn02749_c0: (R)-2-Methylmalate hydro-lyase | D-Citramalate <-> H2O + Citraconate | cytosol | 4.2.1.35 | TRUNC_100__k141_21507_23 and TRUNC_100__k141_21507_25 | -
rxn02751_c0: rxn02751 | H2O + Citraconate <-> D-erythro-3-Methylmalate | cytosol | - | TRUNC_100__k141_21507_23 and TRUNC_100__k141_21507_25 | -
rxn00735_c0: (2R,3S)-3-methylmalate:NAD+ oxidoreductase | NAD + D-erythro-3-Methylmalate -> CO2 + NADH + 2-Oxobutyrate | cytosol | 1.1.1.85 | TRUNC_100__k141_21507_22 | -
rxn08043_c0: pyruvate:2-oxobutanoate acetaldehydetransferase (decarboxylating) | Pyruvate + H+ + 2-Oxobutyrate -> CO2 + 2-Aceto-2-hydroxybutanoate | cytosol | 2.2.1.6 | TRUNC_100__k141_10972_20 and TRUNC_100__k141_10972_21 | -
rxn08764_c0: ketol-acid reductoisomerase (2-Acetolactate) | H+ + NADPH + 2-Aceto-2-hydroxybutanoate <-> NADP + 2,3-Dihydroxy-3-methylvalerate | cytosol | 1.1.1.86 | TRUNC_100__k141_10972_22 | -
rxn03437_c0: (R)-2,3-Dihydroxy-3-methylpentanoate hydro-lyase | 2,3-Dihydroxy-3-methylvalerate -> H2O + 3MOP | cytosol | 4.2.1.9 | TRUNC_100__k141_20443_144 | -
rxn09889_c0: dihydroxy-acid dehydratase (2,3-dihydroxy-3-methylpentanoate) | 2,3-Dihydroxy-3-methylvalerate -> H2O + (R)-2-Oxo-3-methylpentanoate | cytosol | 4.2.1.9 | TRUNC_100__k141_20443_144 | -
rxn15021_c0: pyruvate:pyruvate acetaldehydetransferase (decarboxylating) | 2 Pyruvate + H+ -> CO2 + (2S)-2-hydroxy-2-methyl-3-oxobutanoate | cytosol | 2.2.1.6 | TRUNC_100__k141_10972_20 and TRUNC_100__k141_10972_21 | -